Tropane, piperidine and pyridine alkaloid biosynthesis in Mycobacterium rhodesiae (strain NBB3)
Subsystem of Path2Models BMID000000140245, a genome-scale metabolic model of Mycobacterium rhodesiae (strain NBB3). It holds 5 reactions and 9 genes.
The model assigns no subsystems; reactions are grouped by the KEGG pathway of their KEGG reaction, so a group may be only a fragment of its pathway. Arrows are two-way because the pipeline did not curate directions.

1. L-Phenylalanine:2-oxoglutarate aminotransferase (MNXR32168_i), EC 2.6.1.1, 2.6.1.24, 2.6.1.42, 2.6.1.5, 2.6.1.57, 2.6.1.58, 2.6.1.60, 2.6.1.7, 2.6.1.9
   2-oxoglutarate + L-phenylalanine <=> keto-phenylpyruvate + L-glutamate  (intracellular)
   Genes: MycrhN_0649 or MycrhN_1980 or MycrhN_4453 or MycrhN_5221 or MetaCyc_GI37_1354_MONOMER or MetaCyc_GI37_2255_MONOMER or MetaCyc_GI37_2608_MONOMER

2. L-phenylalanine:pyruvate aminotransferase (MNXR8072_i), EC 2.6.1.58
   pyruvate + L-phenylalanine <=> keto-phenylpyruvate + L-alanine zwitterion  (intracellular)
   Genes: MycrhN_0649 or MycrhN_1980 or MycrhN_4453 or MycrhN_5221

3. L-Lysine:NAD+ 6-oxidoreductase (deaminating) (MNXR7284_i), EC 1.4.1.18
   H2O + L-lysinium(1+) + NAD(+) <=> H(+) + NADH(2-) + NH4(+) + allysine zwitterion  (intracellular)
   Genes: MycrhN_0460

4. (S)-2-Amino-6-oxohexanoate hydro-lyase (spontaneous) (MNXR317_i), EC 1.4.1.18
   H(+) + H2O + L-1-piperideine-6-carboxylate <=> allysine zwitterion  (intracellular)

5. L-lysine carboxy-lyase (cadaverine-forming) (MNXR3346_i), EC 4.1.1.18
   H(+) + L-lysinium(1+) <=> CO(2) + cadaverine  (intracellular)
   Genes: MetaCyc_GI37_3425_MONOMER